Pathway: D-Amino acid metabolism - Escherichia coli O127:H6 E2348/69 (EPEC)
KEGG pathway ecg00470
Organism: Escherichia coli O127:H6 E2348/69 (EPEC) (Prokaryotes > Bacteria > Enterobacteria > Escherichia)
Projected from a reference pathway through KEGG orthologs, so not all of it need apply to this organism.
Class: Metabolism > Metabolism of other amino acids

Reactions:
  L-Arginine <=> D-Arginine (R00567, EC 5.1.1.10). Catalysed by amino-acid racemase: ygeA (E2348C_3110).
  L-Alanine <=> D-Alanine (R00401, EC 5.1.1.1). Catalysed by alanine racemase: alr (E2348C_4366), dadX (E2348C_1309).
  D-Alanine => D-Alanyl-D-alanine. ATP + 2 D-Alanine <=> ADP + Orthophosphate + D-Alanyl-D-alanine (R01150, EC 6.3.2.4). Catalysed by D-alanine-D-alanine ligase: ddlA (E2348C_0317), ddlB (E2348C_0097).
  L-Glutamine <=> D-Glutamine (R00579, EC 5.1.1.10). Catalysed by amino-acid racemase: ygeA.
  D-Glutamine => D-Glutamate. D-Glutamine + H2O <=> D-Glutamate + Ammonia (R01579, EC 3.5.1.2). Catalysed by glutaminase: ybaS (E2348C_0420), yneH (E2348C_1645).
  D-Glutamate => UDP-N-acetylmuramoyl-L-alanyl-D-glutamate. ATP + UDP-N-acetylmuramoyl-L-alanine + D-Glutamate <=> ADP + Orthophosphate + UDP-N-acetylmuramoyl-L-alanyl-D-glutamate (R02783, EC 6.3.2.9). Catalysed by UDP-N-acetylmuramoylalanine--D-glutamate ligase: murD (E2348C_0093).
  N-Acetyl-D-glutamate <=> N-Acetyl-L-glutamate (R13097, EC 5.1.1.25). Catalysed by L-Ala-D/L-Glu epimerase / N-acetyl-D-glutamate racemase: ycjG (E2348C_1518).
  L-Glutamate <=> D-Glutamate (R00260, EC 5.1.1.3). Catalysed by glutamate racemase: murI (E2348C_4283), E2348_P1_097.
  L-Serine <=> D-Serine (R00589, EC 5.1.1.10). Catalysed by amino-acid racemase: ygeA.
  L-Ornithine <=> D-Ornithine (R00672, EC 5.1.1.10). Catalysed by amino-acid racemase: ygeA.
  D-Phenylalanine => Phenylpyruvate. D-Phenylalanine + H2O + Quinone <=> Phenylpyruvate + Ammonia + Hydroquinone (R01374, EC 1.4.5.1). Catalysed by D-amino-acid dehydrogenase: dadA (E2348C_1308).
  L-Cysteine <=> D-Cysteine (R00903, EC 5.1.1.10). Catalysed by amino-acid racemase: ygeA.
  D-Cysteine => Pyruvate. D-Cysteine + H2O <=> Hydrogen sulfide + Ammonia + Pyruvate (R01874, EC 4.4.1.15). Catalysed by D-cysteine desulfhydrase: dcyD (E2348C_2037).
  LL-2,6-Diaminoheptanedioate <=> meso-2,6-Diaminoheptanedioate (R02735, EC 5.1.1.7). Catalysed by diaminopimelate epimerase: dapF (E2348C_4109).
  meso-2,6-Diaminoheptanedioate => L-Lysine. meso-2,6-Diaminoheptanedioate <=> L-Lysine + CO2 (R00451, EC 4.1.1.20). Catalysed by diaminopimelate decarboxylase: lysA (E2348C_3108).
  L-Lysine <=> D-Lysine (R00460, EC 5.1.1.10). Catalysed by amino-acid racemase: ygeA.
